Path2Models BMID000000141424: Nitrotoluene degradation
Organism: Stigmatella aurantiaca (strain DW4/3-1)
4 reactions and 3 genes.
The model assigns no subsystems; reactions are grouped by the KEGG pathway of their KEGG reaction, so a group may be only a fragment of its pathway. Arrows are two-way because the pipeline did not curate directions.

1. R08034, EC 1.12.7.2, 1.12.99.6, 1.2.7.1, 1.2.7.4, 1.2.99.2, 2.1.1.245
   2,4-Diamino-6-nitrotoluene ⇌ 2,4-Diamino-6-hydroxylaminotoluene  (intracellular)
   Genes: STAUR_5662 or STAUR_5663

2. R08042, EC 1.-.-.-
   H2O + 2-hydroxylamino-4,6-dinitrotoluene + 2 NAD(+) ⇌ 2 H(+) + 2 NADH(2-) + 2,4,6-trinitrotoluene  (intracellular)
   Genes: STAUR_1488

3. R08017, EC 1.-.-.-
   2 H(+) + 2 NADH(2-) + 2,4,6-trinitrotoluene ⇌ 4-hydroxylamino-2,6-dinitrotoluene + H2O + 2 NAD(+)  (intracellular)
   Genes: STAUR_1488

4. R08014, EC 1.-.-.-, 1.7.1.-
   2 H(+) + 2,4,6-trinitrotoluene + 2 NADPH ⇌ 4-hydroxylamino-2,6-dinitrotoluene + H2O + 2 NADP(+)  (intracellular)
   Genes: STAUR_1488